Cardiolipin Biosynthesis CL(18:3(6Z,9Z,12Z)/20:0/20:1(13Z)/20:1(13Z)) (SMP0082080, PW083096)

Organism: Arabidopsis thaliana
Category: Metabolic

Steps:
1. NADH + Dihydroxyacetone phosphate + Hydrogen Ion => NAD + Glycerol 3-phosphate; enzyme: Glycerol-3-phosphate dehydrogenase [NAD(+)], chloroplastic (DHAPRD)
2. gamma-Linolenoyl-CoA + Glycerol 3-phosphate => Coenzyme A + LPA(18:3(6Z,9Z,12Z)/0:0); enzyme: glycerol-3-phosphate acyltransferase 1 (GPAT1)
3. Eicosanoyl-CoA + LPA(18:3(6Z,9Z,12Z)/0:0) => Coenzyme A + PA(18:3(6Z,9Z,12Z)/20:0); enzyme: 1-acyl-sn-glycerol-3-phosphate acyltransferase 3 (LPAT3)
4. Transport: PA(18:3(6Z,9Z,12Z)/20:0) [Mitochondrial Outer Membrane] => PA(18:3(6Z,9Z,12Z)/20:0) [Mitochondrial Inner Membrane]
5. Cytidine triphosphate + PA(18:3(6Z,9Z,12Z)/20:0) => CDP-DG(18:3(6Z,9Z,12Z)/20:0) + Pyrophosphate; enzyme: Phosphatidate cytidylyltransferase 1 (CDS1); EC 2.7.7.41
6. CDP-DG(18:3(6Z,9Z,12Z)/20:0) + Glycerol 3-phosphate => Cytidine monophosphate + PGP(18:3(6Z,9Z,12Z)/20:0); enzyme: CDP-diacylglycerol--glycerol-3-phosphate 3-phosphatidyltransferase 1, chloroplastic (PGP1); EC 2.7.8.5
7. Water + PGP(18:3(6Z,9Z,12Z)/20:0) => Phosphate + PG(18:3(6Z,9Z,12Z)/20:0); enzyme: Putative dual specificity protein phosphatase DSP8 (AT2G35680)
8. PG(18:3(6Z,9Z,12Z)/20:0) + CDP-DG(20:1(13Z)/20:1(13Z)) => Cytidine monophosphate + CL(18:3(6Z,9Z,12Z)/20:0/20:1(13Z)/20:1(13Z)); enzyme: Cardiolipin synthase (CMP-forming), mitochondrial (CLS)

Linked pathways:
Glycolysis via Dihydroxyacetone phosphate

Proteins:
Cardiolipin synthase (CMP-forming), mitochondrial (CLS, Q93YW7); Phosphatidate cytidylyltransferase 1 (CDS1, O04928); 1-acyl-sn-glycerol-3-phosphate acyltransferase 3 (LPAT3, Q9SYC8); Putative dual specificity protein phosphatase DSP8 (AT2G35680, Q9ZQP1); glycerol-3-phosphate acyltransferase 1 (GPAT1, Q9SHJ5); CDP-diacylglycerol--glycerol-3-phosphate 3-phosphatidyltransferase 1, chloroplastic (PGP1, O80952); Glycerol-3-phosphate dehydrogenase [NAD(+)] 1, chloroplastic (DHAPRD, Q9SCX9)

Metabolites:
CDP-DG(18:3(6Z,9Z,12Z)/20:0); CDP-DG(20:1(13Z)/20:1(13Z)); CL(18:3(6Z,9Z,12Z)/20:0/20:1(13Z)/20:1(13Z)); Coenzyme A; Cytidine monophosphate; Cytidine triphosphate; Dihydroxyacetone phosphate; Eicosanoyl-CoA; Glycerol 3-phosphate; Hydrogen Ion; LPA(18:3(6Z,9Z,12Z)/0:0); NAD; NADH; PA(18:3(6Z,9Z,12Z)/20:0); PG(18:3(6Z,9Z,12Z)/20:0); PGP(18:3(6Z,9Z,12Z)/20:0); Phosphate; Pyrophosphate; Water; gamma-Linolenoyl-CoA

Description:
Cardiolipin (CL) is an important component of the inner mitochondrial membrane, and it is essential for the optimal function of numerous enzymes that are involved in mitochondrial energy metabolism (Wikipedia). Cardiolipin biosynthesis occurs mainly in the mitochondria. All membrane-localized enzymes are coloured dark green in the image. First, dihydroxyacetone phosphate (or glycerone phosphate) from glycolysis is used by the chloroplastic enzyme glycerol-3-phosphate dehydrogenase [NAD(+)] to synthesize sn-glycerol 3-phosphate. Second, the mitochondrial enzyme glycerol-3-phosphate acyltransferase esterifies an acyl-group to the sn-1 position of sn-glycerol 3-phosphate to form 1-acyl-sn-glycerol 3-phosphate (lysophosphatidic acid or LPA). Third, the enzyme 1-acyl-sn-glycerol-3-phosphate acyltransferase converts LPA into phosphatidic acid (PA or 1,2-diacyl-sn-glycerol 3-phosphate) by esterifying an acyl-group to the sn-2 position of the glycerol backbone. PA is then transferred to the inner mitochondrial membrane to continue cardiolipin synthesis. Fourth, magnesium-dependent phosphatidate cytidylyltransferase catalyzes the conversion of PA into CDP-diacylglycerol. Fifth, CDP-diacylglycerol--glycerol-3-phosphate 3-phosphatidyltransferase synthesizes phosphatidylglycerophosphate (PGP). Sixth, phosphatidylglycerophosphatase and protein-tyrosine phosphatase dephosphorylates PGP to form phosphatidylglycerol (PG). Last, cardiolipin synthase catalyzes the synthesis of cardiolipin by transferring a phosphatidyl group from a second CDP-diacylglycerol to PG. It requires a divalent metal cation cofactor.